Lactobacillus plantarum strain ER (Tjmoutinho/Lactobacillus): Geraniol degradation
Organism: Lactiplantibacillus plantarum
4 reactions and 2 genes.
The model file names no subsystems; reactions are grouped by the subsystem or pathway that their identifiers have in BiGG, VMH, KEGG or MetaCyc, so a group may be only a fragment of its pathway.

1. rxn07875, EC 1.2.1.-, 1.2.1.86
   H2O + NAD + Geranial <-> NADH + 2 H+ + Geranic acid  (cytosol)
   Genes: 1590_._199_._peg_._2814

2. 3-hydroxy-3-(4-methylpent-3-en-1-yl)glutaryl-CoA acetate-lyase (7-methyl-3-oxooct-6-enoyl-CoA-forming), EC 4.1.3.26, 4.1.3.4
   3-Hydroxy-3-(4-methylpent-3-en-1-yl)glutaryl-CoA <-> Acetate + 7-Methyl-3-oxo-6-octenoyl-CoA  (cytosol)
   Genes: 1590_._199_._peg_._803

3. rxn07876, EC 1.2.1.-
   H2O + NAD + (R)-(+)-Citronellal <-> NADH + 2 H+ + Citronellate  (cytosol)
   Genes: 1590_._199_._peg_._2814

4. rxn07885, EC 1.2.1.-
   H2O + NAD + (S)-(-)-Citronellal <-> NADH + 2 H+ + Citronellate  (cytosol)
   Genes: 1590_._199_._peg_._2814

Genes: 1590_._199_._peg_._2814, 1590_._199_._peg_._803